AGORA2 Bacteroides vulgatus ERR1204045: Ubiquinone and other terpenoid-quinone biosynthesis
Organism: Bacteroides vulgatus ERR1204045
23 reactions and 6 genes.

1. Chorismate pyruvate lyase (CHRPL), EC 4.1.3.40
   chorismate => 4-hydroxybenzoate + Pyruvate  (cytosol)

2. Hydroxybenzoate octaprenyltransferase (HBZOPT), EC 2.5.1.39
   4-hydroxybenzoate + all-trans-Octaprenyl diphosphate => 3-Octaprenyl-4-hydroxybenzoate + Diphosphate  (cytosol)

3. Octaprenyl-hydroxybenzoate decarboxylase (OPHBDC), EC 4.1.1.-
   3-Octaprenyl-4-hydroxybenzoate + proton => 2-Octaprenylphenol + Carbon dioxide  (cytosol)

4. 2-Octaprenylphenol hydroxylase (anaerobic) (OPHHX3)
   2-Octaprenylphenol + 2 ATP + 3 Water + Nicotinamide adenine dinucleotide => 2-Octaprenyl-6-hydroxyphenol + 2 ADP + 3 proton + Nicotinamide adenine dinucleotide - reduced + 2 hydrogenphosphate  (cytosol)

5. 2-octaprenyl-6-hydroxyphenol methylase (OHPHM), EC 2.1.1.222, 2.1.1.64
   2-Octaprenyl-6-hydroxyphenol + S-Adenosyl-L-methionine => 2-Octaprenyl-6-methoxyphenol + S-Adenosyl-L-homocysteine + proton  (cytosol)

6. 2-octaprenyl-6-methoxyphenol hydroxylase (anaerobic) (OMPHHX3), EC 1.14.13.-
   2-Octaprenyl-6-methoxyphenol + 2 ATP + 3 Water + Nicotinamide adenine dinucleotide => 2-Octaprenyl-6-methoxy-1,4-benzoquinol + 2 ADP + 3 proton + Nicotinamide adenine dinucleotide - reduced + 2 hydrogenphosphate  (cytosol)

7. 2-Octaprenyl-6-methoxy-benzoquinol methylase (OMBZLM), EC 2.1.1.201
   2-Octaprenyl-6-methoxy-1,4-benzoquinol + S-Adenosyl-L-methionine => 2-Octaprenyl-3-methyl-6-methoxy- 1,4-benzoquinol + S-Adenosyl-L-homocysteine + proton  (cytosol)

8. 2-Octaprenyl-3-methyl-6-methoxy-1,4-benzoquinol hydroxylase (anaerobic) (OMMBLHX3), EC 1.14.13.-
   2-Octaprenyl-3-methyl-6-methoxy- 1,4-benzoquinol + 2 ATP + 3 Water + Nicotinamide adenine dinucleotide => 2-Octaprenyl-3-methyl-5-hydroxy-6-methoxy-1,4-benzoquinol + 2 ADP + 3 proton + Nicotinamide adenine dinucleotide - reduced + 2 hydrogenphosphate  (cytosol)

9. 3-Dimethylubiquinonol 3-methyltransferase (DMQMT), EC 2.1.1.64
   2-Octaprenyl-3-methyl-5-hydroxy-6-methoxy-1,4-benzoquinol + S-Adenosyl-L-methionine => S-Adenosyl-L-homocysteine + proton + Ubiquinol-8  (cytosol)

10. S-adenosylmethione,2-demthylmenaquinone methyltransferase (menaquinone 7) (AMMQT72)
   S-Adenosyl-L-homocysteine + Menaquinol 7 + Nicotinamide adenine dinucleotide phosphate => 2-Demethylmenaquinone 7 + S-Adenosyl-L-methionine + Nicotinamide adenine dinucleotide phosphate - reduced  (cytosol)

11. 1,4-dihydroxy-2-naphthoate polyprenyltransferase (DHNAOT7), EC 2.5.1.74
   2-Demethylmenaquinone 7 + Carbon dioxide + Nicotinamide adenine dinucleotide - reduced + Diphosphate => 1,4-Dihydroxy-2-naphthoate + all-trans-Heptaprenyl diphosphate + Nicotinamide adenine dinucleotide  (cytosol)

12. 1,4-dihydroxy-2-naphthoate octaprenyltransferase (DHNAOT)
   1,4-Dihydroxy-2-naphthoate + all-trans-Octaprenyl diphosphate => 2-Demethylmenaquinone 8 + Carbon dioxide + proton + Diphosphate  (cytosol)

13. S-adenosylmethione:2-demthylmenaquinone methyltransferase (menaquinone 8) (AMMQT8r)
   2-Demethylmenaquinone 8 + S-Adenosyl-L-methionine <=> S-Adenosyl-L-homocysteine + proton + Menaquinone 8  (cytosol)

14. 1,4-dihydroxy-2-naphthoate octaprenyltransferase (DHNAOT4), EC 2.5.1.74
   1,4-Dihydroxy-2-naphthoate + proton + all-trans-Octaprenyl diphosphate => 2-Demethylmenaquinol 8 + Carbon dioxide + Diphosphate  (cytosol)

15. S-adenosylmethione:2-demthylmenaquinole methyltransferase (menaquinone 8) (AMMQLT8), EC 2.1.1.163
   2-Demethylmenaquinol 8 + S-Adenosyl-L-methionine => S-Adenosyl-L-homocysteine + proton + Menaquinol 8  (cytosol)

16. 2 succinyl 6 hydroxy 2 4 cyclohexadiene 1 carboxylate synthase (2S6HCC), EC 4.2.99.20, 2.2.1.9
   2-Oxoglutarate + proton + Isochorismate <=> 2-Succinyl-6-hydroxy-2,4-cyclohexadiene-1-carboxylate + Carbon dioxide + Pyruvate  (cytosol)

17. O-succinylbenzoate-CoA synthase (SUCBZS), EC 4.2.1.-
   2-Succinyl-6-hydroxy-2,4-cyclohexadiene-1-carboxylate => Water + o-Succinylbenzoate  (cytosol)
   Genes: ERR1204045.contigs.RAST.CDS.1369

18. o-succinylbenzoate-CoA ligase (SUCBZL), EC 6.2.1.26
   ATP + Coenzyme A + o-Succinylbenzoate => AMP + Diphosphate + O-Succinylbenzoyl-CoA  (cytosol)
   Genes: ERR1204045.contigs.RAST.CDS.1370

19. 1,4-dihydroxy-2-naphthoyl-CoA synthase (DHNAS)
   proton + O-Succinylbenzoyl-CoA => 1,4-Dihydroxy-2-naphthoyl-CoA + Water  (cytosol)
   Genes: ERR1204045.contigs.RAST.CDS.1367

20. 1,4-dihydroxy-2-naphthoyl-CoA hydrolase (NCOAH)
   1,4-Dihydroxy-2-naphthoyl-CoA + Water => Coenzyme A + 1,4-Dihydroxy-2-naphthoate + proton  (cytosol)

21. naphthoate synthase (NPHS), EC 4.1.3.36
   O-Succinylbenzoyl-CoA => Coenzyme A + 1,4-Dihydroxy-2-naphthoate  (cytosol)
   Genes: ERR1204045.contigs.RAST.CDS.1367

22. isochorismate synthase (ICHORS), EC 5.4.99.6
   chorismate <=> Isochorismate  (cytosol)
   Genes: ERR1204045.contigs.RAST.CDS.1365 or ERR1204045.contigs.RAST.CDS.1365

23. 2-succinyl-5-enolpyruvyl-6-hydroxy-3-cyclohexene-1-carboxylic-acid synthase (SEPHCHS), EC 2.2.1.9
   2-Oxoglutarate + proton + Isochorismate => 2-Succinyl-5-enolpyruvyl-6-hydroxy-3-cyclohexene-1-carboxylate + Carbon dioxide  (cytosol)
   Genes: ERR1204045.contigs.RAST.CDS.365 or ERR1204045.contigs.RAST.CDS.1366

Genes: ERR1204045.contigs.RAST.CDS.1367, ERR1204045.contigs.RAST.CDS.1365, ERR1204045.contigs.RAST.CDS.365, ERR1204045.contigs.RAST.CDS.1366, ERR1204045.contigs.RAST.CDS.1370, ERR1204045.contigs.RAST.CDS.1369